Cardiolipin Biosynthesis CL(i-12:0/i-18:0/a-13:0/a-21:0)[rac] (SMP0523034)

Organism: Mus musculus
Category: Metabolite Pathway / Metabolic

Description:
Cardiolipin (CL) is an important component of the inner mitochondrial membrane where it constitutes about 20% of the total lipid composition. It is essential for the optimal function of numerous enzymes that are involved in mitochondrial energy metabolism (Wikipedia). Cardiolipin biosynthesis occurs mainly in the mitochondria, but there also exists an alternative synthesis route for CDP-diacylglycerol that takes place in the endoplasmic reticulum. This second route may supplement this pathway. All membrane-localized enzymes are coloured dark green in the image. First, dihydroxyacetone phosphate (or glycerone phosphate) from glycolysis is used by the cytosolic enzyme glycerol-3-phosphate dehydrogenase [NAD(+)] to synthesize sn-glycerol 3-phosphate. Second, the mitochondrial outer membrane enzyme glycerol-3-phosphate acyltransferase esterifies an acyl-group to the sn-1 position of sn-glycerol 3-phosphate to form 1-acyl-sn-glycerol 3-phosphate (lysophosphatidic acid or LPA). Third, the enzyme 1-acyl-sn-glycerol-3-phosphate acyltransferase converts LPA into phosphatidic acid (PA or 1,2-diacyl-sn-glycerol 3-phosphate) by esterifying an acyl-group to the sn-2 position of the glycerol backbone. PA is then transferred to the inner mitochondrial membrane to continue cardiolipin synthesis. Fourth, magnesium-dependent phosphatidate cytidylyltransferase catalyzes the conversion of PA into CDP-diacylglycerol. Fifth, CDP-diacylglycerol--glycerol-3-phosphate 3-phosphatidyltransferase synthesizes phosphatidylglycerophosphate (PGP). Sixth, phosphatidylglycerophosphatase and protein-tyrosine phosphatase dephosphorylates PGP to form phosphatidylglycerol (PG). Last, cardiolipin synthase catalyzes the synthesis of cardiolipin by transferring a phosphatidyl group from a second CDP-diacylglycerol to PG. It requires a divalent metal cation cofactor.

References:
PMID 3027100, PMID 3755721, PMID 3015943, PMID 1721057, PMID 16682971, PMID 16141072